2702.149 (emmamglass/bacterialvaginosis_interactions): Terpenoid backbone biosynthesis
Organism: Gardnerella vaginalis
9 reactions and 7 genes.
The model file names no subsystems; reactions are grouped by the subsystem or pathway that their identifiers have in BiGG, VMH, KEGG or MetaCyc, so a group may be only a fragment of its pathway.
The model names genes by KEGG entries, such as gvg:HMPREF0421_21152. These are probably homologs, not this organism's own genes.

1. Atp:(R)-5-Diphosphomevalonate Carboxy-Lyase (Adding Atp; Isopentenyl-Diphosphate-Forming) (rxn00829_c), EC 4.1.1.33
   5-diphosphomevalonate + ATP -> Isopentenyldiphosphate + ADP + Phosphate + CO2  (cytosol)
   Genes: gvg:HMPREF0421_21152

2. Isopentenylpyrophosphate Isomerase (rxn19936_c), EC 5.3.3.2
   Isopentenyldiphosphate <-> DMAPP  (cytosol)
   Genes: piv:NCTC13079_01562 or gvg:HMPREF0421_21151

3. (2E,6E)-farnesyl diphosphate synthetase (rxn38135_c), EC 2.5.1.1
   Isopentenyldiphosphate + DMAPP -> PPi + H+ + Geranyldiphosphate  (cytosol)
   Genes: gvg:HMPREF0421_20604

4. (2E,6E)-farnesyl diphosphate synthase (rxn38104_c), EC 2.5.1.10
   Geranyldiphosphate + Isopentenyldiphosphate -> Farnesyldiphosphate + PPi + H+  (cytosol)
   Genes: gvg:HMPREF0421_20604

5. Trans,Trans-Farnesyl-Diphosphate:Isopentenyl-Diphosphate Farnesyltranstransferase (rxn38099_c), EC 2.5.1.29
   Isopentenyldiphosphate + Farnesyldiphosphate -> Geranylgeranyl diphosphate + PPi + H+  (cytosol)
   Genes: gvg:HMPREF0421_20604

6. Di-Trans,Poly-Cis-Decaprenyl-Diphosphate:Isopentenyl-Diphosphate (rxn32376_c), EC 2.5.1.31
   trans,trans,cis-Geranylgeranyl diphosphate + 7 Isopentenyldiphosphate -> 7 PPi + 7 H+ + Bactoprenyl diphosphate  (cytosol)
   Genes: gvg:HMPREF0421_20508

7. Hydroxymethylglutaryl-Coa Reductase (rxn37685_c), EC 1.1.1.88
   Mevalonic acid + 2 NAD + CoA <-> HMG-CoA + 2 NADH + 2 H+  (cytosol)
   Genes: gvg:HMPREF0421_21108

8. (E)-4-hydroxy-3-methylbut-2-en-1-yl diphosphate reductase (rxn26481_c), EC 1.17.1.2
   1-Hydroxy-2-methyl-2-butenyl 4-diphosphate + NADH + H+ -> H2O + NAD + DMAPP  (cytosol)
   Genes: tfr:BR63_04245

9. (E)-4-hydroxy-3-methylbut-2-en-1-yl diphosphate reductase (rxn19956_c), EC 1.17.1.2
   NADPH + H+ + 1-Hydroxy-2-methyl-2-butenyl 4-diphosphate -> H2O + NADP + Isopentenyldiphosphate  (cytosol)
   Genes: tfr:BR63_04245

Genes: piv:NCTC13079_01562, gvg:HMPREF0421_21151, gvg:HMPREF0421_20604, gvg:HMPREF0421_21152, gvg:HMPREF0421_21108, tfr:BR63_04245, gvg:HMPREF0421_20508